Plastoquinone biosynthesis in an organism or community that the file does not name
Subsystem of Model Exported from COBRA Toolbox (emilpaulitz/PCM), a genome-scale metabolic model of an organism or community that the file does not name. It holds 12 reactions and 7 genes.

1. L-tyrosine:2-oxoglutarate aminotransferase (R00734_EXP_1)
   alpha-Ketoglutarate, 2-Oxoglutarate + H+, proton + L-Tyrosine -> Glutamate + 3-(4-Hydroxyphenyl)pyruvate  (chloroplast)
   Genes: ATws_4_1G64730

2. L-tyrosine:2-oxoglutarate aminotransferase (reversible) (R00734_REV_EXP_1)
   Glutamate + 3-(4-Hydroxyphenyl)pyruvate -> alpha-Ketoglutarate, 2-Oxoglutarate + H+, proton + L-Tyrosine  (chloroplast)
   Genes: ATws_4_1G64730

3. L-tyrosine:2-oxoglutarate aminotransferase (R00734_EXP_2)
   alpha-Ketoglutarate, 2-Oxoglutarate + H+, proton + L-Tyrosine -> Glutamate + 3-(4-Hydroxyphenyl)pyruvate  (chloroplast)
   Genes: ATws_4_2G21940

4. L-tyrosine:2-oxoglutarate aminotransferase (reversible) (R00734_REV_EXP_2)
   Glutamate + 3-(4-Hydroxyphenyl)pyruvate -> alpha-Ketoglutarate, 2-Oxoglutarate + H+, proton + L-Tyrosine  (chloroplast)
   Genes: ATws_4_2G21940

5. L-tyrosine:2-oxoglutarate aminotransferase (R00734_EXP_3)
   alpha-Ketoglutarate, 2-Oxoglutarate + H+, proton + L-Tyrosine -> Glutamate + 3-(4-Hydroxyphenyl)pyruvate  (chloroplast)
   Genes: ATws_4_4G39230

6. L-tyrosine:2-oxoglutarate aminotransferase (reversible) (R00734_REV_EXP_3)
   Glutamate + 3-(4-Hydroxyphenyl)pyruvate -> alpha-Ketoglutarate, 2-Oxoglutarate + H+, proton + L-Tyrosine  (chloroplast)
   Genes: ATws_4_4G39230

7. L-tyrosine:2-oxoglutarate aminotransferase (R00734_EXP_4)
   alpha-Ketoglutarate, 2-Oxoglutarate + H+, proton + L-Tyrosine -> Glutamate + 3-(4-Hydroxyphenyl)pyruvate  (chloroplast)
   Genes: ATws_4_5G18610

8. L-tyrosine:2-oxoglutarate aminotransferase (reversible) (R00734_REV_EXP_4)
   Glutamate + 3-(4-Hydroxyphenyl)pyruvate -> alpha-Ketoglutarate, 2-Oxoglutarate + H+, proton + L-Tyrosine  (chloroplast)
   Genes: ATws_4_5G18610

9. all-trans-nonaprenyl-diphosphate:homogentisate nonaprenyltransferase (decarboxylating); 2.5.1.117 (reversible) (R08782_REV)
   Diphosphate, Pyrophosphate + 3 H+, proton + 2-Methyl-6-solanyl-1,4-benzoquinol + CO2, carbon dioxide -> Homogentisate + all-trans-Nonaprenyl diphosphate  (chloroplast)
   Genes: ATws_4_3G20800

10. all-trans-nonaprenyl-diphosphate:homogentisate nonaprenyltransferase (decarboxylating); 2.5.1.117 (R08782)
   Homogentisate + all-trans-Nonaprenyl diphosphate -> Diphosphate, Pyrophosphate + 3 H+, proton + 2-Methyl-6-solanyl-1,4-benzoquinol + CO2, carbon dioxide  (chloroplast)
   Genes: ATws_4_3G20800

11. S-adenosyl-L-methionine:2-methyl-6-solanyl-1,4-benzoquinol C3-methyltransferase (R10709)
   2-Methyl-6-solanyl-1,4-benzoquinol + S-Adenosylmethionine -> H+, proton + Plastoquinol-9 + Adenosylhomocysteine  (chloroplast)
   Genes: ATws_4_3G58260

12. 4-hydroxyphenylpyruvate:oxygen oxidoreductase (hydroxylating,decarboxylating); 1.13.11.27 (R02521)
   O2, oxygen + 3-(4-Hydroxyphenyl)pyruvate -> Homogentisate + CO2, carbon dioxide  (chloroplast)
   Genes: At1g06570